Reactions with no subsystem in Escherichia coli O104 H4 str Ec11 4988
Subsystem of AGORA2 Escherichia coli O104 H4 str Ec11 4988, a genome-scale metabolic model of Escherichia coli O104 H4 str Ec11 4988, version 2.01. It holds 41 reactions and 20 genes.

reaction | equation | compartment | EC | gene rule | PMID
ATPS4pp: ATP synthase (four protons for one ATP), periplasmatic | ADP [cytosol] + 4 proton [periplasm] + hydrogenphosphate [cytosol] -> ATP [cytosol] + Water [cytosol] + 3 proton [cytosol] | several | - | - | -
CYTBDpp: cytochrome oxidase bd (ubiquinol-8: 2 protons), periplasmatic | 2 proton [cytosol] + 0.5 O2 [cytosol] + Ubiquinol-8 [cytosol] -> Water [cytosol] + 2 proton [periplasm] + Ubiquinone-8 [cytosol] | several | - | - | -
FDH2pp: formate dehydrogenase (quinone-8: 2 protons), periplasmatic | Formate [cytosol] + 3 proton [cytosol] + Ubiquinone-8 [cytosol] -> Carbon dioxide [cytosol] + 2 proton [periplasm] + Ubiquinol-8 [cytosol] | several | - | - | -
FDMO: FMNH2-dependent monooxygenase | Reduced FMN + Isethionic acid + O2 -> FMN + glycolaldehyde + Water + proton + Sulfite | cytosol | 1.14.14.5 | WP_000055996.1 or BAE65_RS03860 | -
FDMO2: FMNH2-dependent monooxygenase (methanesulfonate) | Reduced FMN + methanesulfonate + O2 -> formaldehyde + FMN + Water + proton + Sulfite | cytosol | 1.14.14.34, 1.14.14.5, 1.14.14. | BAE65_RS03860 or WP_000055996.1 | -
FDMO3: FMNH2-dependent monooxygenase (ethanesulfonate) | ethanesulfonate + Reduced FMN + O2 -> Acetaldehyde + FMN + Water + proton + Sulfite | cytosol | - | WP_000055996.1 or BAE65_RS03860 | -
FDMO4: FMNH2-dependent monooxygenase (butanesulfonate) | butanesulfonate + Reduced FMN + O2 -> Butanal + FMN + Water + proton + Sulfite | cytosol | 1.14.14.5 | BAE65_RS03860 or WP_000055996.1 | -
FDMO5: FMN-dependent monooxygenase (hexanesulfonate) | Reduced FMN + hexanesulfonate + O2 -> FMN + Water + proton + hexanal + Sulfite | cytosol | - | WP_000055996.1 or BAE65_RS03860 | -
FDMO6: FMNH2-dependent monooxygenase (sulfoacetate) | Reduced FMN + O2 + sulfoacetate -> FMN + glyoxylate + Water + proton + Sulfite | cytosol | - | WP_000055996.1 or BAE65_RS03860 | -
FE2DH: Fe2 NAD oxidoreductase | 2 Fe2+ + proton + Nicotinamide adenine dinucleotide <-> 2 Fe3+ + Nicotinamide adenine dinucleotide - reduced | cytosol | - | BAE65_RS03220 | -
bio1 | 0.0030965 10-Formyltetrahydrofolate + 0.0030965 2-Demethylmenaquinone 8 + 0.0030965 5-Methyltetrahydrofolate + 0.0030965 acyl carrier protein + 0.025011 Peptidoglycan polymer (n subunits) + 0.0030965 Adenosylcobalamin + 0.42793 L-alanine + 0.0030965 S-Adenosyl-L-methionine + 0.2467 L-arginine + 0.20083 L-asparagine + 0.20083 L-aspartate + 40.1102 ATP + 0.0030965 calcium(2+) + 0.0030965 Chloride + 0.010648 cardiolipin (tetraoctadecanoyl, n-C18:0) + 0.010648 cardiolipin (14-methyl-hexadecanoyl, anteiso-C17) + 0.010648 cardiolipin (15-methyl-hexadecanoyl, iso-C17) + 0.0030965 Coenzyme A + 0.0030965 Co2+ + 0.025011 core oligosaccharide lipid A + 0.084104 CTP + 0.0030965 Cu2+ + 0.076147 L-cysteine + 0.0157 dATP + 0.016341 dCTP + 0.016341 dGTP + DNA replication + 0.02504 dTDP-L-rhamnose + 0.0157 dTTP + 0.0030965 Flavin adenine dinucleotide oxidized + 0.0030965 Fe2+ + 0.0030965 Fe3+ + 0.21909 L-glutamine + 0.21909 L-glutamate + 0.50987 Glycine + 0.0030965 Reduced glutathione + 0.13541 GTP + 35.5403 Water + 0.079264 L-histidine + 0.2418 L-isoleucine + 0.0030965 potassium + 0.02504 KDO(2)-lipid IV(A) with laurate + 0.37539 L-leucine + 0.28544 L-lysine + 0.1278 L-methionine + 0.0030965 magnesium + 0.0030965 Mn2+ + 0.0030965 Menaquinone 8 + 0.0030965 Nicotinamide adenine dinucleotide + 0.0030965 Nicotinamide adenine dinucleotide phosphate + 0.010648 phosphatidylethanolamine (dioctadecanoyl, n-C18:0) + 0.010648 Phosphatidylethanolamine (14-methyl-hexadecanoyl, anteiso-C17) + 0.010648 Phosphatidylethanolamine (15-methyl-hexadecanoyl, iso-C17) + 0.010648 Phosphatidylglycerol (dioctadecanoyl, n-C18:0) + 0.010648 Phosphatidylglycerol (14-methyl-hexadecanoyl, anteiso-C17) + 0.010648 Phosphatidylglycerol (15-methyl-hexadecanoyl, iso-C17) + 0.15452 L-phenylalanine + 0.0030965 Protoheme + 0.18435 L-proline + Protein biosynthesis + 0.0030965 Putrescine + 0.0030965 Pyridoxal 5-phosphate + 0.0030965 Ubiquinone-8 + 0.0030965 Riboflavin + RNA transcription + 0.17946 L-serine + 0.0030965 Siroheme + 0.0030965 sulfate + 0.0030965 Spermidine + 0.0030965 5,6,7,8-Tetrahydrofolate + 0.0030965 Thiamine diphosphate + 0.21107 L-threonine + 0.047202 L-tryptophan + 0.12068 L-tyrosine + 0.025011 Undecaprenyl diphosphate + 0.090832 UTP + 0.35223 L-valine + 0.0030965 Zinc -> 0.025011 Peptidoglycan polymer (n-1 subunits) + 40 ADP + 0.0030965 apoprotein + Produced biomass + 0.0030965 Cobinamide + 0.0030965 5,6-Dimethylbenzimidazole + 40 proton + 39.9969 hydrogenphosphate + 0.4846 Diphosphate | cytosol | - | - | -
FLVRx: flavin reductase (NAD) | proton + Nicotinamide adenine dinucleotide - reduced + Riboflavin -> Nicotinamide adenine dinucleotide + Reduced riboflavin | cytosol | 1.5.1.36, 1.5.1.41 | BAE65_RS01545 | -
FRDO: frdo | Reduced ferredoxin + Nicotinamide adenine dinucleotide phosphate -> Oxidized ferredoxin + proton + Nicotinamide adenine dinucleotide phosphate - reduced | cytosol | 1.18.1.2 | WP_000796320.1 or BAE65_RS22080 or WP_001287005.1 | -
HYD4: hydrogen:ferredoxin oxidoreductase | Reduced ferredoxin -> Oxidized ferredoxin + Hydrogen | cytosol | 1.12.7.2 | - | -
HYD1pp: hydrogenase (ubiquinone-8: 2 protons), periplasmatic | Hydrogen [cytosol] + 2 proton [cytosol] + Ubiquinone-8 [cytosol] -> 2 proton [periplasm] + Ubiquinol-8 [cytosol] | several | - | - | -
HYD2pp: Hydrogenase (menaquinone8: 2 protons), periplasmatic | Hydrogen [cytosol] + 2 proton [cytosol] + Menaquinone 8 [cytosol] -> 2 proton [periplasm] + Menaquinol 8 [cytosol] | several | - | - | -
CYOmqpp: Cytochrome oxidase, proton pump (Menaquinol), periplasmatic | 4 proton [cytosol] + Menaquinol 8 [cytosol] + 0.5 O2 [cytosol] -> Water [cytosol] + 4 proton [periplasm] + Menaquinone 8 [cytosol] | several | - | - | -
NADH10: NADH dehydrogenase (menaquinone-8 & 0 protons) | proton + Menaquinone 8 + Nicotinamide adenine dinucleotide - reduced -> Menaquinol 8 + Nicotinamide adenine dinucleotide | cytosol | 1.6.5.3 | BAE65_RS05595 or WP_000211045.1 | -
CYTBD2pp: cytochrome oxidase bd (menaquinol-8: 2 protons), periplasmatic | 2 proton [cytosol] + Menaquinol 8 [cytosol] + 0.5 O2 [cytosol] -> Water [cytosol] + 2 proton [periplasm] + Menaquinone 8 [cytosol] | several | - | - | -
DMSOR1: Dimethyl sulfoxide reductase (Menaquinol 8) | Dimethyl sulfoxide + Menaquinol 8 -> Dimethyl sulfide + Water + Menaquinone 8 | cytosol | 1.8.5.3 | (BAE65_RS03650 or BAE65_RS08035) and BAE65_RS03655 and BAE65_RS03645 | -
DMSORmqpp: Dimethyl sulfoxide reductase (Menaquinol), periplasmatic | Dimethyl sulfoxide [periplasm] + Menaquinol 8 [cytosol] -> Dimethyl sulfide [periplasm] + Water [periplasm] + Menaquinone 8 [cytosol] | several | - | - | -
NO2rPmqpp: Ammonia-forming cytochrome c nitrite reductase, periplasmic (Menaquinol), periplasmatic | 2 proton [periplasm] + 3 Menaquinol 8 [cytosol] + Nitrite [periplasm] -> 2 Water [periplasm] + 3 Menaquinone 8 [cytosol] + Ammonium [periplasm] | several | - | - | -
NO3R2pp: Nitrate reductase (Menaquinol-8), periplasmatic | 2 proton [cytosol] + Menaquinol 8 [cytosol] + Nitrate [cytosol] -> Water [cytosol] + 2 proton [periplasm] + Menaquinone 8 [cytosol] + Nitrite [cytosol] | several | - | - | -
NTRIR2x: nitrite Reductase (NADH) | 5 proton + 3 Nicotinamide adenine dinucleotide - reduced + Nitrite -> 2 Water + 3 Nicotinamide adenine dinucleotide + Ammonium | cytosol | 1.7.1.15 | 1240764.3.3720_51.peg | -
NTRIR2y: Nitrite reductase (NADP) | 5 proton + 3 Nicotinamide adenine dinucleotide phosphate - reduced + Nitrite -> 2 Water + 3 Nicotinamide adenine dinucleotide phosphate + Ammonium | cytosol | 1.7.1.4 | 1240764.3.3720_51.peg | -
NTRIR5: Cytochrome c nitrite reductase | 6 Ferricytochrome c + 2 Water + Ammonium <-> 6 Ferrocytochrome C + 8 proton + Nitrite | cytosol | 1.7.2.2 | BAE65_RS22875 | -
NO3rPmqpp: Respiratory nitrate reductase, periplasmic (Menaquinol), periplasmatic | Menaquinol 8 [cytosol] + Nitrate [periplasm] -> Water [periplasm] + Menaquinone 8 [cytosol] + Nitrite [periplasm] | several | - | - | -
NO2rPuqpp: Ammonia-forming cytochrome c nitrite reductase, periplasmic (Ubiquinol), periplasmatic | 2 proton [periplasm] + Nitrite [periplasm] + 3 Ubiquinol-8 [cytosol] -> 2 Water [periplasm] + Ammonium [periplasm] + 3 Ubiquinone-8 [cytosol] | several | - | - | -
TMAOR1: Trimethylamine N-oxide reductase (menaquinol 8) | proton + Menaquinol 8 + Trimethylamine N-oxide -> Water + Menaquinone 8 + trimethylamine | cytosol | 1.6.6.9 | (BAE65_RS03650 or BAE65_RS08035) and BAE65_RS03655 and BAE65_RS03645 | -
TMAOR1epp: Trimethylamine N-oxide reductase menaquinol 8 (extracellular) irreversible, periplasmatic | proton [periplasm] + Menaquinol 8 [cytosol] + Trimethylamine N-oxide [periplasm] -> Water [periplasm] + Menaquinone 8 [cytosol] + trimethylamine [periplasm] | several | - | - | -
TMAOR2epp: Trimethylamine N-oxide reductase demethylmenaquinol 8 (extracellular), periplasmatic | 2-Demethylmenaquinol 8 [cytosol] + proton [periplasm] + Trimethylamine N-oxide [periplasm] <-> 2-Demethylmenaquinone 8 [cytosol] + Water [periplasm] + trimethylamine [periplasm] | several | - | - | -
HYD3: Hydrogenase (Demethylmenaquinone-8: 2 protons) | 2-Demethylmenaquinone 8 + Hydrogen -> 2-Demethylmenaquinol 8 | cytosol | 1.12.99.6 | (BAE65_RS04060 or BAE65_RS16825) and (BAE65_RS16840 or BAE65_RS04055) | -
DMSOR2: Dimethyl sulfoxide reductase (Demethylmenaquinol 8) | 2-Demethylmenaquinol 8 + Dimethyl sulfoxide -> 2-Demethylmenaquinone 8 + Dimethyl sulfide + Water | cytosol | 1.8.5.3 | (BAE65_RS03650 or BAE65_RS08035) and BAE65_RS03655 and BAE65_RS03645 | -
NADH9: NADH dehydrogenase (demethylmenaquinone-8 & 0 protons) | 2-Demethylmenaquinone 8 + proton + Nicotinamide adenine dinucleotide - reduced -> 2-Demethylmenaquinol 8 + Nicotinamide adenine dinucleotide | cytosol | 1.6.5.3 | WP_000211045.1 or BAE65_RS05595 | -
DMSORdmqpp: Dimethyl sulfoxide reductase (2-demethylmenaquinone), periplasmatic | 2-Demethylmenaquinol 8 [cytosol] + Dimethyl sulfoxide [periplasm] -> 2-Demethylmenaquinone 8 [cytosol] + Dimethyl sulfide [periplasm] + Water [periplasm] | several | - | - | -
TMAOR2: Trimethylamine N-oxide reductase (demethylmenaquinol 8) | 2-Demethylmenaquinol 8 + proton + Trimethylamine N-oxide -> 2-Demethylmenaquinone 8 + Water + trimethylamine | cytosol | 1.6.6.9 | BAE65_RS03655 and (BAE65_RS08035 or BAE65_RS03650) and BAE65_RS03645 | -
NADH5: NADH dehydrogenase (ubiquinone-8 ) | proton + Nicotinamide adenine dinucleotide - reduced + Ubiquinone-8 -> Nicotinamide adenine dinucleotide + Ubiquinol-8 | cytosol | 1.6.5.3 | WP_000211045.1 or BAE65_RS05595 | -
NADH6pp: NADH dehydrogenase (ubiquinone-8 & 3.5 protons), periplasmatic | 4.5 proton [cytosol] + Nicotinamide adenine dinucleotide - reduced [cytosol] + Ubiquinone-8 [cytosol] -> 3.5 proton [periplasm] + Nicotinamide adenine dinucleotide [cytosol] + Ubiquinol-8 [cytosol] | several | - | - | -
NO3R1pp: Nitrate reductase (Ubiquinol-8), periplasmatic | 2 proton [cytosol] + Nitrate [cytosol] + Ubiquinol-8 [cytosol] -> Water [cytosol] + 2 proton [periplasm] + Nitrite [cytosol] + Ubiquinone-8 [cytosol] | several | - | - | -
NO3rPuqpp: Respiratory nitrate reductase, periplasmic (Ubiquinol), periplasmatic | Nitrate [periplasm] + Ubiquinol-8 [cytosol] -> Water [periplasm] + Nitrite [periplasm] + Ubiquinone-8 [cytosol] | several | - | - | -
SNG3PQOR: sn-glycerol 3-phosphate:quinone oxidoreductase | Glycerol 3-phosphate + Chinone <-> Dihydroxyacetone phosphate + Hydroquinone | cytosol | - | WP_000448139.1 | -